model_Saccha_Acetone_iML1515 (anicetdji/metabolic-modelling): Tyrosine, Tryptophan, and Phenylalanine Metabolism
Organism: Escherichia coli str. K-12 substr. MG1655
24 reactions and 24 genes.
The model file names no subsystems; reactions are grouped by the subsystem or pathway that their identifiers have in BiGG, VMH, KEGG or MetaCyc, so a group may be only a fragment of its pathway.

reaction | equation | compartment | EC | gene rule | PMID
DDPA: 3-deoxy-D-arabino-heptulosonate 7-phosphate synthetase | D-Erythrose 4-phosphate + H2O + Phosphoenolpyruvate → 2-Dehydro-3-deoxy-D-arabino-heptonate 7-phosphate + Phosphate | cytosol | 2.5.1.54 | aroF or aroG or aroH | -
DHQS: 3-dehydroquinate synthase | 2-Dehydro-3-deoxy-D-arabino-heptonate 7-phosphate → 3-Dehydroquinate + Phosphate | cytosol | 4.2.3.4 | aroB | -
DHQTi: 3-dehydroquinate dehydratase, irreversible | 3-Dehydroquinate → 3-Dehydroshikimate + H2O | cytosol | 4.2.1.10 | aroD | -
SHK3Dr: Shikimate dehydrogenase | 3-Dehydroshikimate + H+ + NADPH ⇌ NADP+ + Shikimate | cytosol | 1.1.1.25, 1.1.1.282 | aroE or ydiB | -
SHKK: Shikimate kinase | ATP + Shikimate → ADP + H+ + Shikimate 5-phosphate | cytosol | 2.7.1.71 | aroK or aroL | -
PSCVT: 3-phosphoshikimate 1-carboxyvinyltransferase | Phosphoenolpyruvate + Shikimate 5-phosphate ⇌ 5-O-(1-Carboxyvinyl)-3-phosphoshikimate + Phosphate | cytosol | 2.5.1.19 | aroA | -
CHORS: Chorismate synthase | 5-O-(1-Carboxyvinyl)-3-phosphoshikimate → Chorismate + Phosphate | cytosol | 4.2.3.5 | aroC | -
ANS: Anthranilate synthase | Chorismate + L-Glutamine → Anthranilate + L-Glutamate + H+ + Pyruvate | cytosol | 4.1.3.27 | trpD and trpE | -
ACANTHAT: Acetyl-CoA:anthranilate acetyltransferase | Acetyl-CoA + Anthranilate → N-Acetylanthranilate + CoA | cytosol | - | nhoA | -
ANPRT: Anthranilate phosphoribosyltransferase | Anthranilate + 5-Phospho-alpha-D-ribose 1-diphosphate → Diphosphate + N-(5-Phospho-D-ribosyl)anthranilate | cytosol | 2.4.2.18 | trpD | -
PRAIi: Phosphoribosylanthranilate isomerase (irreversible) | N-(5-Phospho-D-ribosyl)anthranilate → 1-(2-Carboxyphenylamino)-1-deoxy-D-ribulose 5-phosphate | cytosol | 5.3.1.24 | trpC | -
IGPS: Indole-3-glycerol-phosphate synthase | 1-(2-Carboxyphenylamino)-1-deoxy-D-ribulose 5-phosphate + H+ → C'-(3-Indolyl)-glycerol 3-phosphate + CO2 + H2O | cytosol | 4.1.1.48 | trpC | -
TRPS1: Tryptophan synthase (indoleglycerol phosphate) | C'-(3-Indolyl)-glycerol 3-phosphate + L-Serine → Glyceraldehyde 3-phosphate + H2O + L-Tryptophan | cytosol | 4.2.1.20 | trpA and trpB | -
TRPAS2: Tryptophanase (L-tryptophan) | H2O + L-Tryptophan ⇌ Indole + Ammonium + Pyruvate | cytosol | 4.1.99.1 | tnaA | -
TRPS2: Tryptophan synthase (indole) | Indole + L-Serine → H2O + L-Tryptophan | cytosol | 4.2.1.122, 4.2.1.20 | trpA and trpB | -
TRPS3: Tryptophan synthase (indoleglycerol phosphate) | C'-(3-Indolyl)-glycerol 3-phosphate → Glyceraldehyde 3-phosphate + Indole | cytosol | 4.1.2.8, 4.2.1.20 | trpA and trpB | -
PHETA1: Phenylalanine transaminase | 2-Oxoglutarate + L-Phenylalanine ⇌ L-Glutamate + Phenylpyruvate | cytosol | 2.6.1.1, 2.6.1.5, 2.6.1.57 | tyrB or aspC or ilvE | -
TYRTA: Tyrosine transaminase | 2-Oxoglutarate + L-Tyrosine ⇌ 3-(4-Hydroxyphenyl)pyruvate + L-Glutamate | cytosol | 2.6.1.1, 2.6.1.5, 2.6.1.57 | tyrB or aspC or ilvE | -
CHORM: Chorismate mutase | Chorismate → Prephenate | cytosol | 5.4.99.5 | pheA or tyrA | -
PPND: Prephenate dehydrogenase | NAD+ + Prephenate → 3-(4-Hydroxyphenyl)pyruvate + CO2 + NADH | cytosol | 1.3.1.12 | tyrA | -
PPNDH: Prephenate dehydratase | H+ + Prephenate → CO2 + H2O + Phenylpyruvate | cytosol | 4.2.1.51, 4.2.1.91 | pheA | -
QUINDH: Quinate dehydrogenase | NAD+ + Quinate → 3-Dehydroquinate + 2 H+ + NADH | cytosol | 1.1.1.24, 1.1.1.282 | ydiB | -
QUINDHyi: Quinate dehydrogenase (NADP) | NADP+ + Quinate → 3-Dehydroquinate + 2 H+ + NADPH | cytosol | - | ydiB | -
TYRPpp: Phospho-L-tyrosine phosphatase (periplasmic) | H2O + Phosphotyrosine → Phosphate + L-Tyrosine | periplasm | - | aphA | -